Pseudomonas_putida_KT2440_SEED_model (auz107/DS_Lab): Glycerolipid metabolism
Organism: Pseudomonas putida KT2440
3 reactions and 1 gene.
The model file names no subsystems; reactions are grouped by the subsystem or pathway that their identifiers have in BiGG, VMH, KEGG or MetaCyc, so a group may be only a fragment of its pathway.

reaction | equation | compartment | EC | gene rule | PMID
rxn00763: Glycerol:NAD+ oxidoreductase | NAD + Glycerol <-> NADH + H+ + D-Glyceraldehyde | cytosol | 1.1.1.2 | unknown gene | -
rxn01286: D-Glyceraldehyde:NAD+ oxidoreductase | H2O + NAD + D-Glyceraldehyde <-> NADH + 2 H+ + Glycerate | cytosol | 1.2.1.3 | unknown gene | -
rxn00615: ATP:glycerol 3-phosphotransferase | ATP + Glycerol <-> ADP + Glycerol-3-phosphate | cytosol | 2.7.1.30 | peg.1066 | -